Vitamin B12 and protoheme metabolism in an organism or community that the file does not name
Subsystem of SRR9220223.asm1 (Gibbons-Lab/2021_microbiome_course_data), a genome-scale metabolic model of an organism or community that the file does not name. It holds 3 reactions and 2 genes.
The model file names no subsystems; reactions are grouped by the subsystem or pathway that their identifiers have in BiGG, VMH, KEGG or MetaCyc, so a group may be only a fragment of its pathway.

1. GDOCBIK
   Adenosyl cobinamide + GTP ⇌ Adenosyl cobinamide phosphate + GDP + H+  (cytosol)
   Genes: k141_21_33

2. SAMU3
   S-Adenosyl-L-methionine + 7 H+ + Uroporphyrinogen III → S-Adenosyl-L-homocysteine + Precorrin-1  (cytosol)
   Genes: k141_185_31

3. ALMPC
   S-Adenosyl-L-methionine + Precorrin-1 → S-Adenosyl-L-homocysteine + Dihydrosirohydrochlorin + 8 H+  (cytosol)
   Genes: k141_185_31

Genes: k141_185_31, k141_21_33